# Teichoic acid biosynthesis - Bifidobacterium animalis subsp. lactis DSM 10140
KEGG pathway blt00552
Organism: Bifidobacterium animalis subsp. lactis DSM 10140 (Prokaryotes > Bacteria > Actinomycetota > Bifidobacterium)
Projected from a reference pathway through KEGG orthologs, so not all of it need apply to this organism.
Class: Metabolism > Glycan biosynthesis and metabolism

Teichoic acids (TAs) are a class of cell surface glycopolymers found in the cell wall of Gram-positive bacteria. They are anionic polymers consisting of glycerol phosphate (GroP) or ribitol phosphate (RboP) repeat units linked by phosphodiester bonds. There are two types of teichoic acids: wall teichoic acid (WTA), which is attached to peptidoglycan by a disaccharide linkage unit, and lipoteichoic acid (LTA), which is attached to the plasma membrane by the Glc-DAG anchor. The repat units of both WTA and LTA may further be modified by glycosyl residues and/or D-alanine esters, generating structural variations.

## Reactions
  di-trans,poly-cis-Undecaprenyl diphosphate => di-trans,poly-cis-Undecaprenyl phosphate. di-trans,poly-cis-Undecaprenyl diphosphate + H2O <=> di-trans,poly-cis-Undecaprenyl phosphate + Orthophosphate (R05627, EC 3.6.1.27). Catalysed by undecaprenyl-diphosphatase: Balat_0838.
  UDP-N-acetyl-D-glucosamine + di-trans,poly-cis-Undecaprenyl phosphate => N-Acetyl-alpha-D-glucosaminyl-diphospho-ditrans,octacis-undecaprenol. UDP-N-acetyl-D-glucosamine + di-trans,poly-cis-Undecaprenyl phosphate <=> N-Acetyl-alpha-D-glucosaminyl-diphospho-ditrans,octacis-undecaprenol + UMP (R12859, EC 2.7.8.33). Catalysed by UDP-GlcNAc:undecaprenyl-phosphate/decaprenyl-phosphate GlcNAc-1-phosphate transferase: Balat_0527.

## Compounds on the reference map, across all species
UDP-N-acetyl-alpha-D-glucosamine; Choline; D-Alanine; CDP-choline; Phosphatidylglycerol; CDP-glycerol; Choline phosphate; 1,2-Diacyl-sn-glycerol; CDP-ribitol; di-trans,poly-cis-Undecaprenyl diphosphate; UDP-2-acetamido-4-dehydro-2,6-dideoxyglucose; di-trans,poly-cis-Undecaprenyl phosphate; N-Acetyl-beta-D-mannosaminyl-(1->4)-N-acetyl-alpha-D-glucosaminyl-diphospho-ditrans,octacis-undecaprenol; UDP-D-glucose; UDP-D-galactose; UDP-N-acetyl-D-glucosamine; UDP-N-acetyl-D-galactosamine; UDP-N-acetyl-D-mannosamine; beta-GlcNAc-P-undecaprenol; N-Acetyl-alpha-D-glucosaminyl-diphospho-ditrans,octacis-undecaprenol; 4-O-[(2R)-1-Glycerophospho]-N-acetyl-beta-D-mannosaminyl-(1->4)-N-acetyl-alpha-D-glucosaminyl-diphospho-ditrans,octacis-undecaprenol; PolyGroP-WTA; alpha-Glycosylated WTA; Und-PP-GlcNAc-ManNAc-GroP-RboP; PolyRboP-WTA; beta-Glycosylated WTA; (Ala)1 (Glc)1 (GlcNAc)1 (Gro)1 (ManNAc)1 (Rib-ol)2 (*)1 (P)3 (PP-Und)1; (GlcNAc)1 (Gro)2 (ManNAc)1 (P)2 (PP-Und)1; (GlcNAc)1 (Gro)2 (ManNAc)1 (Rib-ol)1 (*)1 (P)3 (PP-Und)1; alpha-O-GlcNAcylated WTA; (Ala)1 (GlcNAc)2 (Gro)2 (ManNAc)1 (Rib-ol)1 (*)1 (P)3 (PP-Und)1; beta-O-GlcNAcylated WTA; (Ala)1 (GlcNAc)2 (Gro)2 (ManNAc)1 (Rib-ol)1 (*)1 (P)3 (PP-Und)1; (GlcNAc)2 (Gro)2 (ManNAc)1 (Rib-ol)1 (*)1 (P)3 (PP-Und)1; (Ala)1 (GlcNAc)2 (Gro)2 (ManNAc)1 (Rib-ol)1 (*)1 (P)3 (PP-Und)1; (Ala)1 (Glc)1 (GlcNAc)1 (Gro)2 (ManNAc)1 (*)1 (P)2 (PP-Und)1; beta-Glc-DAG; Glc2-DAG; GroP-Glc2DAG; Polyglycerolphosphate lipoteichoic acid; (DAG)1 (Glc)2 (GlcNAc)1 (Gro)2 (*)1 (P)2; (Ala)1 (DAG)1 (Glc)2 (GlcNAc)1 (Gro)2 (*)1 (P)2; alpha-Glc-DAG; GalGlc-DAG; GroP-Gal-Glc-DAG; Polyglycerolphosphate lipoteichoic acid; Und-P-Gal; (DAG)1 (Gal)2 (Glc)1 (Gro)2 (*)1 (P)2; (Ala)1 (DAG)1 (Gal)2 (Glc)1 (Gro)2 (*)1 (P)2; UDP-AATGal; (FucNAc4N)1 (PP-Und)1; (FucNAc4N)1 (Glc)1 (PP-Und)1; (FucNAc4N)1 (Glc)1 (Rib-ol)1 (P)1 (PP-Und)1; (FucNAc4N)1 (GalNAc)1 (Glc)1 (Rib-ol)1 (P)1 (PP-Und)1; (FucNAc4N)1 (GalNAc)2 (Glc)1 (Rib-ol)1 (P)1 (PP-Und)1; (Cho)1 (FucNAc4N)1 (GalNAc)2 (Glc)1 (Rib-ol)1 (P)2 (PP-Und)1; (Cho)2 (FucNAc4N)1 (GalNAc)2 (Glc)1 (Rib-ol)1 (P)3 (PP-Und)1; (Cho)4 (FucNAc4N)2 (GalNAc)4 (Glc)2 (Rib-ol)2 (*)1 (P)6 (PP-Und)1; (Cho)4 (DAG)1 (FucNAc4N)2 (GalNAc)4 (Glc)3 (Rib-ol)2 (*)1 (P)6

## Related pathways
  Glycerolipid metabolism; Terpenoid backbone biosynthesis
